E. coli iJR904 (bioasp/meneco-pp): Methionine Metabolism
Organism: an organism or community that the file does not name
8 reactions.
The model file names no subsystems; reactions are grouped by the subsystem or pathway that their identifiers have in BiGG, VMH, KEGG or MetaCyc, so a group may be only a fragment of its pathway.

- cyst-L + H2O => Pyruvate + hcys-L + Ammonium in the cytosol. Cystathionine b-lyase (EC 4.4.1.8), no gene assigned.
- hcys-L + S-Methyl-L-methionine => H+ + 2 met-L in the cytosol. Homocysteine Methyltransferase (EC 2.1.1.10), no gene assigned.
- ATP C10H12N5O13P3 + H2O + met-L => Diphosphate + Phosphate + S-Adenosyl-L-methionine in the cytosol. Methionine adenosyltransferase (EC 2.5.1.6), no gene assigned.
- Hydrogen peroxide + met-L => metsox-S-L + H2O in the cytosol. Methionine oxidation (spontaneous), no gene assigned.
- Hydrogen peroxide + met-L => metsox-R-L + H2O in the cytosol. Methionine oxidation 2 (spontaneous), no gene assigned.
- 5-Methyltetrahydrofolate + hcys-L => H+ + 5,6,7,8-Tetrahydrofolate + met-L in the cytosol. Methionine synthase (EC 2.1.1.13), no gene assigned.
- hom-L + Succinyl-CoA => O-Succinyl-L-homoserine + CoA in the cytosol. Homoserine O-succinyltransferase (EC 2.3.1.46), no gene assigned.
- S-Ribosyl-L-homocysteine => 4,5-dihydroxy-2,3-pentanedione + hcys-L in the cytosol. S-ribosylhomocysteine cleavage enzyme (EC 4.4.1.21), no gene assigned.